Pyruvate metabolism in an organism or community that the file does not name
Subsystem of ModelinRefCondition_pppg9 (SystemsBioinformatics/cbmpy), a genome-scale metabolic model of an organism or community that the file does not name. It holds 5 reactions.
The model file names no subsystems; reactions are grouped by the subsystem or pathway that their identifiers have in BiGG, VMH, KEGG or MetaCyc, so a group may be only a fragment of its pathway.

- NAD+ + Reduced glutathione + D-Lactaldehyde <-> H+ + NADH + (R)-S-Lactoylglutathione in the cytosol. D-Lactaldehyde_NAD+ oxidoreductase (glutathione-formylating), no gene assigned.
- NAD+ + D-Lactate <-> H+ + NADH + Pyruvate in the cytosol. D-lactate dehydrogenase (EC 1.1.1.28), no gene assigned.
- ATP + Acetate <-> ADP + Acetyl phosphate in the cytosol. acetate kinase (EC 2.7.2.1, 2.7.2.15), no gene assigned.
- Acetyl-CoA + Phosphate <-> CoA + Acetyl phosphate in the cytosol. phosphotransacetylase (EC 2.3.1.8), no gene assigned.
- ATP + CoA + Acetate -> Diphosphate + Acetyl-CoA + AMP in the cytosol. acetyl-CoA synthetase (EC 6.2.1.1), no gene assigned.